One subsystem of BiGGr 562_61465, a genome-scale metabolic model of Escherichia coli (genome 562.61465): 8 reactions and 2 genes.
The model file names no subsystems; reactions are grouped by the subsystem or pathway that their identifiers have in BiGG, VMH, KEGG or MetaCyc, so a group may be only a fragment of its pathway.

- ADP(3-) + (S)-NADPHX(4-) => adenosine 5'-monophosphate(2-) + hydron + NADPH(4-) + hydrogenphosphate in the cytosol. NADPHX dehydratase, encoded by HJDMNIBI_00296. Rhea 32235.
- water + NADPH(4-) => (R)-NADPHX(4-) in the cytosol. NADPH hydratase, encoded by HJDMNIBI_02455. Rhea 57368.
- (R)-NADPHX(4-) <=> (S)-NADPHX(4-) in the cytosol. NADPHX epimerase, encoded by HJDMNIBI_00296. Rhea 32227.
- water + NADPH(4-) => (S)-NADPHX(4-) in the cytosol. NADPH hydratase, encoded by HJDMNIBI_02455. Rhea 57372.
- water + NADH(2-) => (R)-NADHX(2-) in the cytosol. NADH hydratase, encoded by HJDMNIBI_02455. Rhea 57360.
- (S)-NADHX(2-) <=> (R)-NADHX(2-) in the cytosol. NADHX epimerase, encoded by HJDMNIBI_00296. Rhea 32215.
- ADP(3-) + (S)-NADHX(2-) => adenosine 5'-monophosphate(2-) + hydron + NADH(2-) + hydrogenphosphate in the cytosol. NADHX dehydratase, encoded by HJDMNIBI_00296. Rhea 32223.
- water + NADH(2-) => (S)-NADHX(2-) in the cytosol. NADH hydratase, encoded by HJDMNIBI_02455. Rhea 57364.

Subsystem: Metabolite Repair